Galactose metabolism in Escherichia coli 0 1304
Subsystem of AGORA2 Escherichia coli 0 1304, a genome-scale metabolic model of Escherichia coli 0 1304, version 2.01. It holds 15 reactions and 21 genes.

1. 2-dehydro-3-deoxy-6-phosphogalactonate aldolase (DDPGALA), EC 4.1.2.21
   2-Dehydro-3-deoxy-D-galactonate 6-phosphate <-> Glyceraldehyde 3-phosphate + Pyruvate  (cytosol)
   Genes: BD88_RS06700

2. Tagatose-bisphosphate aldolase (TGBPA), EC 4.1.2.40
   D-Tagatose 1,6-biphosphate <-> Dihydroxyacetone phosphate + Glyceraldehyde 3-phosphate  (cytosol)
   Genes: BD88_RS06315

3. galactose-6-phosphate isomerase (GAL6PI), EC 5.3.1.26
   6-Phospho-D-galactose <-> D-Tagatose 6-phosphate  (cytosol)
   Genes: BD88_RS24560 or WP_000151715.1

4. Galactitol-1-phosphate dehydrogenase (GLTPD), EC 1.1.1.251
   Galactitol 1-phosphate + NAD+ <-> H+ + NADH + D-Tagatose 6-phosphate  (cytosol)
   Genes: (WP_000844219.1 or BD88_RS11520) or (WP_000844219.1 or BD88_RS11520)

5. galactitol-1-phosphate:NAD+ oxidoreductase (GTLPOR)
   Galactitol 1-phosphate + NAD+ <-> L-Tagatose 6-phosphate + NADH  (cytosol)
   Genes: BD88_RS11520 or WP_000844219.1

6. 3-Ketolactose galactohydrolase (KLGH)
   3-Ketolactose + H2O <-> 3-Keto-beta-D-galactose + beta D-glucose  (cytosol)
   Genes: WP_000177948.1 or BD88_RS23025

7. b-galactosidase (LACZ), EC 3.2.1.23
   H2O + Lactose -> D-Galactose + D-glucose  (cytosol)
   Genes: (WP_000177948.1 or BD88_RS23025) or (WP_000177948.1 or BD88_RS23025)

8. D-Galactose:NAD+ 1-oxidoreductase (DGALOR)
   D-Galactose + H+ + NADH <-> galactitol + NAD+  (cytosol)
   Genes: WP_001186359.1

9. D-Galactose:NADP+ 1-Oxidoreductase (GALOR), EC 1.1.1.21
   D-Galactose + H+ + NADPH <-> galactitol + NADP+  (cytosol)
   Genes: WP_001186359.1

10. Galactokinase (GALK), EC 2.7.1.6
   ATP + D-Galactose -> ADP + D-galactopyranose 1-phosphate + H+  (cytosol)
   Genes: WP_000053415.1 or BD88_RS21055

11. Galactose-1-Phosphate Uridylyltransferase (GALT), EC 2.7.7.10, 2.7.7.64
   D-galactopyranose 1-phosphate + H+ + UTP <-> Diphosphate + UDP-D-galactose(2-)  (cytosol)
   Genes: WP_000191541.1 or BD88_RS21050

12. UDPglucose 4-Epimerase (UDPG4E), EC 5.1.3.2
   UDPglucose <-> UDP-D-galactose(2-)  (cytosol)
   Genes: WP_001265443.1 or BD88_RS21045 or BD88_RS11725

13. UDPglucose-Hexose-1-Phosphate Uridylyltransferase (UGLT), EC 2.7.7.12
   D-galactopyranose 1-phosphate + UDPglucose <-> D-Glucose 1-phosphate + UDP-D-galactose(2-)  (cytosol)

14. UTP-Glucose-1-Phosphate Uridylyltransferase (GALU), EC 2.7.7.9
   D-Glucose 1-phosphate + H+ + UTP <-> Diphosphate + UDPglucose  (cytosol)
   Genes: BD88_RS11730 or WP_000718995.1 or WP_000183060.1 or BD88_RS17000

15. 1,4-Lactone hydroxyacylhydrolase (LHAH)
   1,4-Lactone + H2O <-> 4-Hydroxyacid + H+  (cytosol)
   Genes: WP_000635546.1

Genes: BD88_RS06700, WP_001186359.1, BD88_RS24560, WP_000151715.1, WP_000053415.1, BD88_RS21055, WP_000191541.1, BD88_RS21050, BD88_RS11730, WP_000718995.1, WP_000183060.1, BD88_RS17000, WP_000844219.1, BD88_RS11520, WP_000177948.1, BD88_RS23025, WP_000635546.1, BD88_RS06315, WP_001265443.1, BD88_RS21045, BD88_RS11725